Pathway: Biosynthesis of nucleotide sugars - Planctopirus ephydatiae
KEGG pathway peh01250
Organism: Planctopirus ephydatiae (Prokaryotes > Bacteria > Planctomycetota > Planctopirus)
Genes are placed on KEGG's reference pathway by orthology. The organism may not use every step.
Class: Pathway map

## dTDP-L-Rha biosynthesis, Glc-1P => dTDP-L-Rha (module M00793, complete in this genome)
(1) D-Glucose 1-phosphate => dTDP-glucose. dTTP + D-Glucose 1-phosphate <=> Diphosphate + dTDP-glucose (R02328, EC 2.7.7.24). Catalysed by glucose-1-phosphate thymidylyltransferase: rmlA1 (Spb1_39770).
(2) dTDP-glucose => dTDP-4-oxo-6-deoxy-D-glucose. dTDP-glucose <=> dTDP-4-oxo-6-deoxy-D-glucose + H2O (R06513, EC 4.2.1.46). Catalysed by dTDP-glucose 4,6-dehydratase: rfbB_1 (Spb1_00680).
(3) dTDP-4-oxo-6-deoxy-D-glucose <=> dTDP-4-dehydro-beta-L-rhamnose (R06514, EC 5.1.3.13). Catalysed by dTDP-4-dehydrorhamnose 3,5-epimerase: rmlC (Spb1_23370).
(4) dTDP-4-dehydro-beta-L-rhamnose => dTDP-L-rhamnose. dTDP-L-rhamnose + NADP+ <=> dTDP-4-dehydro-beta-L-rhamnose + NADPH + H+ (R02777, EC 1.1.1.133). Catalysed by dTDP-4-dehydrorhamnose reductase: strL (Spb1_40130).

## GDP-Man biosynthesis, Fru-6P => GDP-Man (module M01000, complete in this genome)
(1) D-Fructose 6-phosphate <=> D-Mannose 6-phosphate. D-Mannose 6-phosphate <=> D-Fructose 6-phosphate (R00772, EC 5.3.1.8). Catalysed by mannose-6-phosphate isomerase: gmuF (Spb1_22910).
(2) D-Mannose 6-phosphate <=> D-Mannose 1-phosphate (R01818, EC 5.4.2.8). Catalysed by phosphomannomutase: algC_2 (Spb1_19730); phosphomannomutase / phosphoglucomutase: algC_1 (Spb1_03100).
(3) D-Mannose 1-phosphate => GDP-mannose. GTP + D-Mannose 1-phosphate <=> Diphosphate + GDP-mannose (R00885, EC 2.7.7.13). Catalysed by mannose-1-phosphate guanylyltransferase: manC (Spb1_36940).

## UDP-GlcA/GalA biosynthesis, UDP-Glc => UDP-GlcA => UDP-GalA (module M00999, complete in this genome)
(1) UDP-glucose => UDP-glucuronate. UDP-glucose + H2O + 2 NAD+ <=> UDP-glucuronate + 2 NADH + 2 H+ (R00286, EC 1.1.1.22). Catalysed by UDPglucose 6-dehydrogenase: tuaD (Spb1_02380).
(2) UDP-glucuronate <=> UDP-D-galacturonate (R01385, EC 5.1.3.6). Catalysed by UDP-glucuronate 4-epimerase: rfbB_2 (Spb1_02370).

## UDP-MurNAc biosynthesis, Fru-6P => UDP-MurNAc (module M00995, partly present)
(1) D-Fructose 6-phosphate => D-Glucosamine 6-phosphate. L-Glutamine + D-Fructose 6-phosphate <=> L-Glutamate + D-Glucosamine 6-phosphate (R00768, EC 2.6.1.16). Catalysed by glutamine---fructose-6-phosphate transaminase (isomerizing): glmS (Spb1_19980).
(2) D-Glucosamine 6-phosphate => alpha-D-Glucosamine 1-phosphate. Reaction R02060. No gene is listed for this step.
(3) alpha-D-Glucosamine 1-phosphate => N-Acetyl-alpha-D-glucosamine 1-phosphate. Acetyl-CoA + alpha-D-Glucosamine 1-phosphate <=> CoA + N-Acetyl-alpha-D-glucosamine 1-phosphate (R05332, EC 2.3.1.157). Catalysed by bifunctional UDP-N-acetylglucosamine pyrophosphorylase / glucosamine-1-phosphate N-acetyltransferase: glmU (Spb1_01610).
(4) N-Acetyl-alpha-D-glucosamine 1-phosphate => UDP-N-acetyl-alpha-D-glucosamine. UTP + N-Acetyl-alpha-D-glucosamine 1-phosphate <=> Diphosphate + UDP-N-acetyl-alpha-D-glucosamine (R00416, EC 2.7.7.23). Catalysed by UDP-N-acetylglucosamine/UDP-N-acetylgalactosamine diphosphorylase: Spb1_05870; bifunctional UDP-N-acetylglucosamine pyrophosphorylase / glucosamine-1-phosphate N-acetyltransferase: glmU.
(5) UDP-N-acetyl-alpha-D-glucosamine => UDP-N-acetyl-3-(1-carboxyvinyl)-D-glucosamine. Phosphoenolpyruvate + UDP-N-acetyl-alpha-D-glucosamine <=> UDP-N-acetyl-3-(1-carboxyvinyl)-D-glucosamine + Orthophosphate (R00660, EC 2.5.1.7). Catalysed by UDP-N-acetylglucosamine 1-carboxyvinyltransferase: murA (Spb1_18560).
(6) UDP-N-acetyl-3-(1-carboxyvinyl)-D-glucosamine => UDP-N-acetylmuramate. UDP-N-acetylmuramate + NAD+ <=> UDP-N-acetyl-3-(1-carboxyvinyl)-D-glucosamine + NADH + H+ (R03191, EC 1.3.1.98). Catalysed by UDP-N-acetylmuramate dehydrogenase: murB (Spb1_07780). Alternatively: UDP-N-acetylmuramate + NADP+ <=> UDP-N-acetyl-3-(1-carboxyvinyl)-D-glucosamine + NADPH + H+ (R03192, EC 1.3.1.98). Catalysed by UDP-N-acetylmuramate dehydrogenase: murB.

## CMP-KDO biosynthesis, ribulose-5P => CMP-KDO (module M00063, partly present)
(1) D-Ribulose 5-phosphate => D-Arabinose 5-phosphate. D-Arabinose 5-phosphate <=> D-Ribulose 5-phosphate (R01530, EC 5.3.1.13). Catalysed by arabinose-5-phosphate isomerase: kdsD (Spb1_02420).
(2) D-Arabinose 5-phosphate => 3-Deoxy-D-manno-octulosonate 8-phosphate. 3-Deoxy-D-manno-octulosonate 8-phosphate + Orthophosphate <=> Phosphoenolpyruvate + D-Arabinose 5-phosphate + H2O (R03254, EC 2.5.1.55). Catalysed by 2-dehydro-3-deoxyphosphooctonate aldolase (KDO 8-P synthase): kdsA (Spb1_07290).
(3) 3-Deoxy-D-manno-octulosonate 8-phosphate => 3-Deoxy-D-manno-octulosonate. Reaction R03350. No gene is listed for this step.
(4) 3-Deoxy-D-manno-octulosonate => CMP-3-deoxy-D-manno-octulosonate. CTP + 3-Deoxy-D-manno-octulosonate <=> Diphosphate + CMP-3-deoxy-D-manno-octulosonate (R03351, EC 2.7.7.38). Catalysed by 3-deoxy-manno-octulosonate cytidylyltransferase (CMP-KDO synthetase): kpsU (Spb1_25680).

## ADP-LDmanHep biosynthesis, sedoheptulose-7P => ADP-LDmanHep (module M00064, partly present)
(1) Sedoheptulose 7-phosphate <=> D-glycero-beta-D-manno-Heptose 7-phosphate (R05645, EC 5.3.1.28). Catalysed by D-sedoheptulose 7-phosphate isomerase: gmhA1 (Spb1_23380).
(2) D-glycero-beta-D-manno-Heptose 7-phosphate => D-glycero-beta-D-manno-Heptose 1,7-bisphosphate. ATP + D-glycero-beta-D-manno-Heptose 7-phosphate <=> ADP + D-glycero-beta-D-manno-Heptose 1,7-bisphosphate (R05646, EC 2.7.1.167). Catalysed by D-beta-D-heptose 7-phosphate kinase / D-beta-D-heptose 1-phosphate adenosyltransferase: hldE_2 (Spb1_15310).
(3) D-glycero-beta-D-manno-Heptose 1,7-bisphosphate => D-glycero-beta-D-manno-Heptose 1-phosphate. Reaction R05647. No gene is listed for this step.
(4) D-glycero-beta-D-manno-Heptose 1-phosphate => ADP-D-glycero-beta-D-manno-heptose. ATP + D-glycero-beta-D-manno-Heptose 1-phosphate <=> Diphosphate + ADP-D-glycero-beta-D-manno-heptose (R05644, EC 2.7.7.70). Catalysed by D-beta-D-heptose 7-phosphate kinase / D-beta-D-heptose 1-phosphate adenosyltransferase: hldE_2.
(5) ADP-D-glycero-beta-D-manno-heptose => ADP-L-glycero-beta-D-manno-heptose. Reaction R05176. No gene is listed for this step.

## UDP-Glc biosynthesis, Glc => UDP-Glc (module M00549, partly present)
(1) alpha-D-Glucose => alpha-D-Glucose 6-phosphate. ATP + alpha-D-Glucose <=> ADP + alpha-D-Glucose 6-phosphate (R01786, EC 2.7.1.2). Catalysed by glucokinase: gmuE (Spb1_20860), glcK (Spb1_31870). Alternatively: Polyphosphate + alpha-D-Glucose <=> Polyphosphate + alpha-D-Glucose 6-phosphate (R02189, EC 2.7.1.63). Catalysed by polyphosphate glucokinase: ppgK (Spb1_16580).
(2) alpha-D-Glucose 6-phosphate => D-Glucose 1-phosphate. D-Glucose 1-phosphate <=> alpha-D-Glucose 6-phosphate (R00959, EC 5.4.2.2). Catalysed by phosphoglucomutase: pgcA (Spb1_00620), pgm (Spb1_21090); phosphomannomutase / phosphoglucomutase: algC_1.
(3) D-Glucose 1-phosphate => UDP-glucose. Reaction R00289. No gene is listed for this step.

## Further reactions
* UDP-N-acetyl-alpha-D-glucosamine => UDP-N-acetyl-2-amino-2-deoxy-D-glucuronate. UDP-N-acetyl-alpha-D-glucosamine + 2 NAD+ + H2O <=> UDP-N-acetyl-2-amino-2-deoxy-D-glucuronate + 2 NADH + 2 H+ (R00421, EC 1.1.1.136). Catalysed by UDP-N-acetyl-D-glucosamine dehydrogenase: wbpA (Spb1_06480).
* UDP-N-acetyl-2-amino-2-deoxy-D-glucuronate => UDP-2-acetamido-2-deoxy-alpha-D-ribo-hex-3-uluronate. UDP-N-acetyl-2-amino-2-deoxy-D-glucuronate + NAD+ <=> UDP-2-acetamido-2-deoxy-alpha-D-ribo-hex-3-uluronate + NADH + H+ (R10140, EC 1.1.1.335). Catalysed by UDP-N-acetyl-2-amino-2-deoxyglucuronate dehydrogenase: afr_3 (Spb1_29720).
* GDP-mannose => GDP-4-dehydro-6-deoxy-D-mannose. GDP-mannose <=> GDP-4-dehydro-6-deoxy-D-mannose + H2O (R00888, EC 4.2.1.47). Catalysed by GDPmannose 4,6-dehydratase: gmd (Spb1_00020).
* N-Acetyl-alpha-D-galactosamine 1-phosphate => UDP-N-acetyl-D-galactosamine. UTP + N-Acetyl-alpha-D-galactosamine 1-phosphate <=> Diphosphate + UDP-N-acetyl-D-galactosamine (R10183, EC 2.7.7.83). Catalysed by UDP-N-acetylglucosamine/UDP-N-acetylgalactosamine diphosphorylase: Spb1_05870.
* D-Glucosamine 6-phosphate => N-Acetyl-D-glucosamine 6-phosphate. Acetyl-CoA + D-Glucosamine 6-phosphate <=> CoA + N-Acetyl-D-glucosamine 6-phosphate (R02058, EC 2.3.1.4). Catalysed by glucosamine-phosphate N-acetyltransferase: Spb1_05350.
* Sedoheptulose 7-phosphate <=> D-glycero-alpha-D-manno-Heptose 7-phosphate (R09769, EC 5.3.1.28). Catalysed by D-sedoheptulose 7-phosphate isomerase: gmhA1.
* UDP-glucuronate => UDP-D-xylose. UDP-glucuronate <=> UDP-D-xylose + CO2 (R01384, EC 4.1.1.35). Catalysed by UDP-glucuronate decarboxylase: Spb1_03660.
* alpha-D-Galactose 1-phosphate => UDP-alpha-D-galactose. UDP-glucose + alpha-D-Galactose 1-phosphate <=> D-Glucose 1-phosphate + UDP-alpha-D-galactose (R00955, EC 2.7.7.12). Catalysed by UDPglucose--hexose-1-phosphate uridylyltransferase: galT (Spb1_28020).
* UDP-glucose <=> UDP-alpha-D-galactose (R00291, EC 5.1.3.2). Catalysed by UDP-glucose 4-epimerase: Spb1_19990, strE (Spb1_27930).
* D-Glucose 1-phosphate => ADP-glucose. ATP + D-Glucose 1-phosphate <=> Diphosphate + ADP-glucose (R00948, EC 2.7.7.27). Catalysed by glucose-1-phosphate adenylyltransferase: glgC_1 (Spb1_25420), glgC_2 (Spb1_28050).
* alpha-D-Glucose 6-phosphate <=> D-Fructose 6-phosphate (R13199, EC 5.3.1.9). Catalysed by glucose-6-phosphate isomerase: pgi (Spb1_05590).
* D-Fructose => D-Fructose 6-phosphate. ATP + D-Fructose <=> ADP + D-Fructose 6-phosphate (R00760, EC 2.7.1.4). Catalysed by fructokinase: iolC_2 (Spb1_28270).

## Modules complete in this genome
* dTDP-L-Rha biosynthesis, Glc-1P => dTDP-L-Rha (M00793)
* UDP-GlcA/GalA biosynthesis, UDP-Glc => UDP-GlcA => UDP-GalA (M00999)
* GDP-Man biosynthesis, Fru-6P => GDP-Man (M01000)
